# Phospholipid Biosynthesis CL(15:0cycw5/16:0/17:0cycw7/17:0cycw7) (SMP0121438, PW122746)

Organism: Pseudomonas aeruginosa
Category: Metabolic
Propagated by homology from PW001110

## Description
Phospholipids are membrane components in P. aeruginosa. All phospholipids contain sn-glycerol-3-phosphate esterified with fatty acids at the sn-1 and sn-2 positions. The reaction starts from a glycerone phosphate (dihydroxyacetone phosphate) produced in glycolysis. The glycerone phosphate is transformed into an sn-glycerol 3-phosphate (glycerol 3 phosphate) by NADPH-driven glycerol-3-phosphate dehydrogenase. sn-Glycerol 3-phosphate is transformed to a 1-acyl-sn-glycerol 3-phosphate (lysophosphatidic acid). This can be achieved by an sn-glycerol-3-phosphate acyltransferase that interacts either with a long-chain acyl-CoA or with an acyl-[acp]. The 1-acyl-sn-glycerol 3-phosphate is transformed into a 1,2-diacyl-sn-glycerol 3-phosphate (phosphatidic acid) through a 1-acylglycerol-3-phosphate O-acyltransferase. This compound is then converted into a CPD-diacylglycerol through a CTP phosphatidate cytididyltransferase. CPD-diacylglycerol can be transformed either into an L-1-phosphatidylserine or an L-1-phosphatidylglycerol-phosphate through a phosphatidylserine synthase or a phosphatidylglycerophosphate synthase, respectively. The L-1-phosphatidylserine transforms into L-1-phosphatidylethanolamine through a phosphatidylserine decarboxylase. On the other hand, L-1-phosphatidylglycerol-phosphate gets transformed into an L-1-phosphatidyl-glycerol through a phosphatidylglycerophosphatase. These 2 products combine to produce a cardiolipin and an ethanolamine. The L-1 phosphatidyl-glycerol can also interact with cardiolipin synthase resulting in a glycerol and a cardiolipin.

## Reactions and transport
1. Dihydroxyacetone phosphate + Hydrogen Ion + NADPH => NADP + Glycerol 3-phosphate; catalyst: glycerol-3-phosphate dehydrogenase (aerobic); EC 1.1.1.94
2. CDP-DG(17:0cycw7/17:0cycw7) + Glycerol 3-phosphate => Cytidine monophosphate + Hydrogen Ion + PGP(17:0cycw7/17:0cycw7); EC 2.7.8.5
3. Water + PGP(17:0cycw7/17:0cycw7) => PG(17:0cycw7/17:0cycw7) + Phosphate; catalyst: phosphatidylglycerophosphatase
4. PG(17:0cycw7/17:0cycw7) + PG(15:0cycw5/16:0) => Glycerol + CL(15:0cycw5/16:0/17:0cycw7/17:0cycw7); catalyst: cardiolipin synthase (clsA); EC 2.7.8.-
5. Glycerol 3-phosphate + 9,10-Methylenetetradecanoyl-CoA => Coenzyme A + LPA(15:0cycw5/0:0); catalyst: Glycerol-3-phosphate acyltransferase (plsB)
6. LPA(15:0cycw5/0:0) + acyl-[acp] => a holo-[acyl-carrier protein] + PA(15:0cycw5/16:0); EC 2.3.1.51
7. Cytidine triphosphate + Hydrogen Ion + PA(15:0cycw5/16:0) => CDP-DG(15:0cycw5/16:0) + Pyrophosphate
8. CDP-DG(15:0cycw5/16:0) + L-Serine => Cytidine monophosphate + Hydrogen Ion + PS(15:0cycw5/16:0)
9. Hydrogen Ion + PS(15:0cycw5/16:0) => Carbon dioxide + PE(15:0cycw5/16:0); catalyst: Phosphatidylserine decarboxylase proenzyme (psd)
10. PG(17:0cycw7/17:0cycw7) + PE(15:0cycw5/16:0) => Ethanolamine + CL(15:0cycw5/16:0/17:0cycw7/17:0cycw7)
11. LPA(15:0cycw5/0:0) + Palmityl-CoA => Coenzyme A + PA(15:0cycw5/16:0)
12. acyl-[acp] + Glycerol 3-phosphate => a holo-[acyl-carrier protein] + LPA(15:0cycw5/0:0); catalyst: Glycerol-3-phosphate acyltransferase (plsB); EC 2.3.1.15

## Linked pathways
Glycolysis and Pyruvate Dehydrogenase (SMP0000807) via Dihydroxyacetone phosphate

## Proteins
Cardiolipin synthase A (clsA, B7V5T6); acyl-[acp]; Phosphatidylserine decarboxylase proenzyme (psd, A6VD70); Glycerol-3-phosphate acyltransferase (plsB, B7V2U0)

## Metabolites
9,10-Methylenetetradecanoyl-CoA; CDP-DG(15:0cycw5/16:0); CDP-DG(17:0cycw7/17:0cycw7); CL(15:0cycw5/16:0/17:0cycw7/17:0cycw7); Carbon dioxide; Coenzyme A; Cytidine monophosphate; Cytidine triphosphate; Dihydroxyacetone phosphate; Ethanolamine; Glycerol; Glycerol 3-phosphate; Hydrogen Ion; L-Serine; LPA(15:0cycw5/0:0); NADP; NADPH; PA(15:0cycw5/16:0); PE(15:0cycw5/16:0); PG(15:0cycw5/16:0); PG(17:0cycw7/17:0cycw7); PGP(17:0cycw7/17:0cycw7); PS(15:0cycw5/16:0); Palmityl-CoA; Phosphate; Pyrophosphate; Water; a holo-[acyl-carrier protein]